v4.1.2 (JBiaggi/GECKO): Galactose metabolism
Organism: Yarrowia lipolytica
21 reactions and 10 genes.

reaction | equation | compartment | EC | gene rule | PMID
galactokinase | 0.311514 prot_Q6CC28 + ATP + D-galactose -> ADP + alpha-D-galactose 1-phosphate + H+ | cytoplasm | 2.7.1.6 | YALI0C13090g | -
galactose-1-phosphate uridylyltransferase | 0.0115293 prot_Q6C0K3 + alpha-D-galactose 1-phosphate + H+ + UTP -> diphosphate + UDP-D-galactose | cytoplasm | 2.7.7.12 | YALI0F23947g | -
UDPglucose 4-epimerase (reversible) | 0.0389098 prot_Q6C4H2 + UDP-D-galactose -> UDP-D-glucose | cytoplasm | 5.1.3.2, 5.1.3.3 | YALI0E26829g | -
UDPglucose 4-epimerase | 0.0389098 prot_Q6C4H2 + UDP-D-glucose -> UDP-D-galactose | cytoplasm | 5.1.3.2, 5.1.3.3 | YALI0E26829g | -
UDPglucose--hexose-1-phosphate uridylyltransferase (reversible) | 0.0115293 prot_Q6C0K3 + D-glucose 1-phosphate + UDP-D-galactose -> alpha-D-galactose 1-phosphate + UDP-D-glucose | cytoplasm | 2.7.7.12 | YALI0F23947g | -
UDPglucose--hexose-1-phosphate uridylyltransferase | 0.0115293 prot_Q6C0K3 + alpha-D-galactose 1-phosphate + UDP-D-glucose -> D-glucose 1-phosphate + UDP-D-galactose | cytoplasm | 2.7.7.12 | YALI0F23947g | -
phosphoglucomutase (reversible) | 22.2035 prot_Q6C7B8 + D-glucose 1-phosphate -> D-glucose 6-phosphate | cytoplasm | 5.4.2.2 | YALI0E02090g | 18042468, 8119301
phosphoglucomutase | 2.0542 prot_Q6C7B8 + D-glucose 6-phosphate -> D-glucose 1-phosphate | cytoplasm | 5.4.2.2 | YALI0E02090g | 18042468, 8119301
UTP-glucose-1-phosphate uridylyltransferase | 0.165433 prot_Q6CI26 + D-glucose 1-phosphate + H+ + UTP -> diphosphate + UDP-D-glucose | cytoplasm | 2.7.7.9 | YALI0A02310g | 7588797
UTP-glucose-1-phosphate uridylyltransferase (reversible) | 2.43434 prot_Q6CI26 + diphosphate + UDP-D-glucose -> D-glucose 1-phosphate + H+ + UTP | cytoplasm | 2.7.7.9 | YALI0A02310g | 7588797
hexokinase (D-fructose:ATP) | 0.26384 prot_F2Z672 + ATP + D-fructose -> ADP + D-fructose 6-phosphate + H+ | cytoplasm | 2.7.1.1 | YALI0B22308g | -
phosphofructokinase | 0.0807291 prot_P59680 + ATP + D-fructose 6-phosphate -> ADP + D-fructose 1,6-bisphosphate + H+ | cytoplasm | 2.7.1.11 | YALI0D16357g and YALI0D16357g | 3007939
hexokinase (D-glucose:ATP) | 9.84265 prot_F2Z672 + ATP + D-glucose -> ADP + D-glucose 6-phosphate + H+ | cytoplasm | 2.7.1.1, 2.7.1.2 | YALI0B22308g | 6394965
hexokinase (D-glucose:ATP) | 8.73004 prot_Q6C5S9 + ATP + D-glucose -> ADP + D-glucose 6-phosphate + H+ | cytoplasm | 2.7.1.1, 2.7.1.2 | YALI0E15488g | 6394965
hexokinase (D-mannose:ATP) | 0.26384 prot_F2Z672 + ATP + D-mannose -> ADP + D-mannose 6-phosphate + H+ | cytoplasm | 2.7.1.1 | YALI0B22308g | -
phosphofructokinase (s7p) | 0.0807291 prot_P59680 + ATP + sedoheptulose 7-phosphate -> ADP + H+ + sedoheptulose 1,7-bisphosphate | cytoplasm | 2.7.1.11 | YALI0D16357g and YALI0D16357g | -
sucrose hydrolyzing enxyme | 0.00505507 prot_Q6C4H7 [cytoplasm] + H2O [extracellular] + sucrose [extracellular] -> D-fructose [extracellular] + D-glucose [extracellular] | several | 3.2.1.26 | YALI0E26719g | -
phosphopentomutase | 22.2035 prot_Q6C7B8 + alpha-D-ribose 1-phosphate -> ribose-5-phosphate | cytoplasm | 5.4.2.2, 5.4.2.7 | YALI0E02090g | -
phosphopentomutase (reversible) | 22.2035 prot_Q6C7B8 + ribose-5-phosphate -> alpha-D-ribose 1-phosphate | cytoplasm | 5.4.2.2, 5.4.2.7 | YALI0E02090g | -
phosphopentomutase | 24.8315 prot_Q6C7B1 + alpha-D-ribose 1-phosphate -> ribose-5-phosphate | cytoplasm | 5.4.2.2, 5.4.2.7 | YALI0E02244g | -
phosphopentomutase (reversible) | 24.8315 prot_Q6C7B1 + ribose-5-phosphate -> alpha-D-ribose 1-phosphate | cytoplasm | 5.4.2.2, 5.4.2.7 | YALI0E02244g | -